Alanine, aspartate and glutamate metabolism in Haematospirillum jordaniae
Subsystem of 1549855.20 (emmamglass/ProbioticsAndWomensHealth), a genome-scale metabolic model of Haematospirillum jordaniae. It holds 18 reactions and 26 genes.
The model file names no subsystems; reactions are grouped by the subsystem or pathway that their identifiers have in BiGG, VMH, KEGG or MetaCyc, so a group may be only a fragment of its pathway.
Identifiers like hjo:AY555_10385 are KEGG genes, often of other species, which seem to stand in for this genome's matching genes.

reaction | equation | compartment | EC | gene rule | PMID
Succinate-Semialdehyde Dehydrogenase (Nad(P)+) | H2O + NADP + 4-Oxobutanoate <=> NADPH + Succinate + 2 H+ | cytosol | 1.2.1.16, 1.2.1.79 | hjo:AY555_10385 | -
Succinate-semialdehyde dehydrogenase | H2O + NAD + 4-Oxobutanoate <=> NADH + Succinate + 2 H+ | cytosol | 1.2.1.16, 1.2.1.24 | hjo:AY555_10385 | -
2-Oxosuccinamate amidohydrolase | 2-Oxosuccinamate + H2O <=> NH3 + Oxaloacetate | cytosol | 3.5.1.-, 3.5.1.3 | hgn:E6W36_08880 | -
2-oxoglutarate-glutamate aminotransferase | 2-Oxoglutarate + L-Aspartate <=> Oxaloacetate + L-Glutamate | cytosol | 2.6.1.1 | hjo:AY555_05730 | -
Glutamate-Ammonia Ligase | ATP + L-Glutamate + NH3 => ADP + L-Glutamine + Phosphate + H+ | cytosol | 6.3.1.2 | hjo:AY555_07265 or hjo:AY555_11255 | -
AS | L-Aspartate + H2O + ATP + L-Glutamine => L-Asparagine + PPi + AMP + L-Glutamate + 2 H+ | cytosol | 6.3.5.4 | hjo:AY555_02630 or hjo:AY555_10935 or hjo:AY555_10915 or hjo:AY555_02575 or hjo:AY555_02580 or hjo:AY555_09680 | -
L-Glutamate:NAD+ oxidoreductase (deaminating) | H2O + NAD + L-Glutamate <=> NADH + NH3 + 2-Oxoglutarate + H+ | cytosol | 1.4.1.2, 1.4.1.3, 1.4.1.4 | hjo:AY555_03005 | -
2-Oxoglutaramate amidohydrolase | 2-Oxoglutaramate + H2O <=> NH3 + 2-Oxoglutarate | cytosol | 3.5.1.-, 3.5.1.111, 3.5.1.3 | hgn:E6W36_08880 | -
GOGAT | NADP + 2 L-Glutamate <=> NADPH + 2-Oxoglutarate + L-Glutamine + H+ | cytosol | 1.4.1.13 | cex:CSE_04160 or hjo:AY555_03905 or hjo:AY555_03910 | -
Glutamate Dehydrogenase 2 | H2O + NADP + L-Glutamate <=> NADPH + NH3 + 2-Oxoglutarate + H+ | cytosol | 1.4.1.3, 1.4.1.4 | cex:CSE_04160 or hjo:AY555_03905 or hjo:AY555_03910 | -
GLUN | H2O + L-Glutamine => NH3 + L-Glutamate | cytosol | 3.5.1.2, 3.5.1.38, 6.3.5.4 | hjo:AY555_10590 or haxi:HAALTHF_04080n or hjo:AY555_01290 or hjo:AY555_01285 or hht:F506_08165 | -
(S)-1-Pyrroline-5-Carboxylate:Nadp+ Oxidoreductase | 2 H2O + NADP + 1-Pyrroline-5-carboxylate <=> NADPH + L-Glutamate + H+ | cytosol | 1.5.1.12 | hjo:AY555_01230 | -
1-Pyrroline-5-Carboxylate Dehydrogenase | 2 H2O + NAD + 1-Pyrroline-5-carboxylate <=> NADH + L-Glutamate + H+ | cytosol | 1.5.1.12 | hjo:AY555_01230 | -
Glucosamine--Fructose-6-Phosphate Aminotransferase (Isomerizing) | L-Glutamine + D-fructose-6-phosphate <=> L-Glutamate + D-Glucosamine phosphate | cytosol | 2.6.1.16 | hjo:AY555_06995 | -
ASNN | H2O + L-Asparagine => NH3 + L-Aspartate | cytosol | 3.5.1.1, 3.5.1.38 | hht:F506_08165 or hjo:AY555_09145 | -
ARGSS | ATP + L-Aspartate + Citrulline => L-Argininosuccinate + PPi + AMP + 2 H+ | cytosol | 6.3.4.5 | hjo:AY555_09795 | -
2-(Nomega-L-arginino)succinate arginine-lyase (fumarate-forming) | L-Argininosuccinate <=> L-Arginine + Fumarate | cytosol | 4.3.2.1 | hjo:AY555_09790 | -
L-ASPARTATE-OXIDASE-RXN | H2O + O2 + L-Aspartate => NH3 + H2O2 + Oxaloacetate | cytosol | 1.4.3.16, 1.4.3.2 | dvn:HQ394_00105 | -

Genes: hjo:AY555_07265, hjo:AY555_11255, hjo:AY555_02630, hjo:AY555_10935, hjo:AY555_10915, hjo:AY555_02575, hjo:AY555_02580, hjo:AY555_09680, hjo:AY555_05730, hjo:AY555_10590, haxi:HAALTHF_04080n, hjo:AY555_01290, hjo:AY555_01285, hht:F506_08165, hjo:AY555_10385, hgn:E6W36_08880, hjo:AY555_09795, hjo:AY555_03005, cex:CSE_04160, hjo:AY555_03905, hjo:AY555_03910, hjo:AY555_09790, hjo:AY555_01230, hjo:AY555_09145, hjo:AY555_06995, dvn:HQ394_00105